One subsystem of Path2Models BMID000000141281, a genome-scale metabolic model of Lactococcus garvieae (strain ATCC 49156 / DSM 6783 / NCIMB 13208 / YT-3): 1 reaction and 2 genes.
The model assigns no subsystems; reactions are grouped by the KEGG pathway of their KEGG reaction, so a group may be only a fragment of its pathway. Arrows are two-way because the pipeline did not curate directions.

- H2O + dTDP-4-dehydro-6-deoxy-alpha-D-glucose ⇌ dTDP-alpha-D-glucose in the intracellular. dTDPglucose 4,6-hydro-lyase (EC 4.2.1.46), encoded by LCGT_0112 or MetaCyc_GH14_121_MONOMER. KEGG R06513.

Subsystem: Biosynthesis of vancomycin group antibiotics